Starch and sucrose metabolism in Staphylococcus aureus M1062
Subsystem of AGORA2 Staphylococcus aureus M1062, a genome-scale metabolic model of Staphylococcus aureus M1062, version 2.01. It holds 5 reactions and 3 genes.

reaction | equation | compartment | EC | gene rule | PMID
FFSD: beta-fructofuranosidase | Water + Sucrose 6-phosphate => D-Fructose + D-Glucose 6-phosphate | cytosol | 3.2.1.26 | - | -
MALT: Alpha-Glucosidase | Water + Maltose => 2 D-glucose | cytosol | 3.2.1.20 | WUY_RS10925 | -
MALT6PH: maltose-6-phosphate hydrolase | Water + Maltose 6-phosphate => D-Glucose 6-phosphate + D-glucose | cytosol | 3.2.1.122 | - | -
MALTATr: maltose O-acetyltransferase | Acetyl-CoA + Maltose <=> Acetyl-maltose + Coenzyme A | cytosol | 2.3.1.79 | WUY_RS16455 | -
TRE6PH: trehalose-6-phosphate hydrolase | Water + alpha,alpha-Trehalose 6-phosphate => D-Glucose 6-phosphate + D-glucose | cytosol | 3.2.1.93 | WUY_RS05975 | -